376_genome (pavan-kumar-s/community_modelling): D-galactosamine and N-acetyl-D-galactosamine degradation
Organism: an organism or community that the file does not name
3 reactions and 7 genes.

- H2O + N-Acetyl-D-glucosamine 6-phosphate -> Acetate + D-Glucosamine phosphate in the cytosol. N-Acetyl-D-glucosamine-6-phosphate amidohydrolase (EC 3.5.1.25, 3.5.1.80), encoded by NODE_1_1112305_1111121 or NODE_3_291130_289967 or NODE_3_292318_291158. KEGG R02059; MetaNetX MNXR95528.
- H2O + N-Acetyl-D-galactosamine 6-phosphate <-> Acetate + D-Galactosamine 6-phosphate in the cytosol. N-Acetyl-D-galactosamine 6-phosphate amidohydrolase (EC 3.5.1.25, 3.5.1.80), encoded by NODE_1_1112305_1111121 or NODE_3_291130_289967 or NODE_3_292318_291158. KEGG R05168; MetaNetX MNXR109369.
- ATP + D-Tagatose 6-phosphate -> H+ + ADP + D-Tagatose 1,6-biphosphate in the cytosol. ATP:D-tagatose-6-phosphate 1-phosphotransferase (EC 2.7.1.11), encoded by NODE_1_837377_838399 or NODE_1_1558903_1557932 or NODE_10_27502_28485 or NODE_7_176435_177403. KEGG R03236; MetaNetX MNXR102509.

Genes: NODE_1_1112305_1111121, NODE_3_291130_289967, NODE_3_292318_291158, NODE_1_837377_838399, NODE_1_1558903_1557932, NODE_10_27502_28485, NODE_7_176435_177403